AGORA 1.03 Eubacterium eligens ATCC 27750, a genome-scale metabolic model of Eubacterium eligens ATCC 27750: subsystems with one or two reactions

Fatty acid oxidation
- acyl carrier protein + Acetyl-CoA <-> Acetyl-ACP + CoA in the cytosol. Acetyl Coenzyme A Acp Transacylase (EC 2.3.1.-, 2.3.1.179, 2.3.1.180), encoded by g.1895.peg.52 and (g.1895.peg.542 or g.1895.peg.1842).
- acyl carrier protein + Malonyl-CoA <-> CoA + Malonyl-[acyl-carrier protein] in the cytosol. Malonyl Coenzyme A-Acp Transacylase (EC 2.3.1.-, 2.3.1.0, 2.3.1.39), encoded by g.1895.peg.1366.

Glutathione metabolism
- L-cysteinylglycine + H2O -> L-cysteine + Glycine in the cytosol. Alanyl Aminopeptidase (Cys-Gly) (EC 3.4.11.1, 3.4.11.2, 3.4.11.23), encoded by (g.1895.peg.2475 or g.1895.peg.471) or (g.1895.peg.359 or g.1895.peg.248 or g.1895.peg.1749).

Biotin metabolism
- Holocarboxylase (biotin covalent bound to Lys residue of apoC) + ATP + Bicarbonate -> ADP + Carboxybiotin-carboxyl-carrier protein + H+ + phosphate in the cytosol. biotin-carboxyl-carrier-protein:carbon-dioxide ligase (ADP-forming), encoded by g.1895.peg.523 and unknown gene and g.1895.peg.666 and g.1895.peg.867.
- S-Adenosyl-L-methionine + Dethiobiotin + Sulfur -> Biotin + 5-Deoxyadenosine + H+ + L-methionine in the cytosol. Biotin synthase (EC 2.8.1.6), encoded by 515620.4.peg.2326.

Benzoate degradation
- 2-Carboxy-2,5-dihydro-5-oxofuran-2-acetate + H+ -> 5-Oxo-4,5-dihydrofuran-2-acetate + CO2 in the cytosol. 4-carboxymuconolactone decarboxylase (EC 4.1.1.44), encoded by g.1895.peg.85.

Nucleotide sugar metabolism
- dTTP + D-Glucose 1-phosphate + H+ -> dTDP-glucose(2-) + Diphosphate in the cytosol. Glucose-1-Phosphate Thymidylyltransferase (EC 2.7.7.24), encoded by g.1895.peg.2539.
- dTDP-glucose(2-) -> dTDP-4-dehydro-6-deoxy-alpha-D-glucose(2-) + H2O in the cytosol. DTDPglucose 4, 6-Dehydratase (EC 4.2.1.46), encoded by g.1895.peg.2114.

Ascorbate and aldarate metabolism
- D-Galactarate -> 5-Dehydro-4-deoxy-D-glucarate + H2O in the cytosol. galactarate dehydratase (EC 4.2.1.42), encoded by g.1895.peg.2114.

tRNA Charging
- L-Glutamyl-tRNA(Glu) + H+ + NADPH -> L-Glutamate 1-semialdehyde + NADP+ + tRNA (Glu) in the cytosol. glutamyl-tRNA reductase (EC 1.2.1.70), encoded by g.1895.peg.2228.
- ATP + L-glutamate(1-) + tRNA (Glu) -> AMP + L-Glutamyl-tRNA(Glu) + Diphosphate in the cytosol. Glutamyl-tRNA synthetase (EC 6.1.1, 6.1.1.17, 6.1.1.24), encoded by g.1895.peg.1600.

Tetrahydrobiopterin metabolism
- GTP + H2O -> 7,8-dihydroneopterin 3-triphosphate(4-) + Formate + H+ in the cytosol. GTP Cyclohydrolase I (EC 3.5.4.16), encoded by 515620.4.peg.2067.

Miscellaneous
- CO2 + H2O <-> H+ + Bicarbonate in the cytosol. Carboxylic Acid Dissociation, encoded by g.1895.peg.1079.
- H2O + triphosphate(5-) -> H+ + phosphate + Diphosphate in the cytosol. Inorganic Triphosphatase (EC 3.6.1.25), no gene assigned.

Lipopolysaccharide biosynthesis
- CTP + 3-Deoxy-D-manno-2-octulosonate -> CMP-3-deoxy-D-manno-octulosonate + Diphosphate in the cytosol. 3-deoxy-manno-octulosonate cytidylyltransferase (EC 2.7.7.38), encoded by g.1895.peg.2040.
- dTDP-4-dehydro-6-deoxy-L-mannose(2-) + H+ + NADPH <-> dTDP-L-rhamnose + NADP+ in the cytosol. dTDP-4-dehydrorhamnose reductase, reversible, encoded by g.1895.peg.2547 or g.1895.peg.2547.

Taurine and hypotaurine metabolism
- L-cysteate(1-) + H+ -> CO2 + Taurine in the cytosol. 3-Sulfoalanine Carboxy-Lyase (EC 4.1.1.15, 4.1.1.29), encoded by g.1895.peg.436.

O-Glycan degradation
- GT1b + H2O -> N-acetylneuraminate + GD1b in the cytosol. Sialidase, Cytosol (Neu2), encoded by g.1895.peg.1504.

Butanoate metabolism
- Acetoacetyl-CoA + H+ + NADPH -> (S)-3-hydroxybutanoyl-CoA(4-) + NADP+ in the cytosol. acetoacetyl-CoA reductase reversible, encoded by g.1895.peg.663 or g.1895.peg.663.

Oxidative phosphorylation
- H2O + Diphosphate -> H+ + 2 phosphate in the cytosol. Inorganic Diphosphatase (EC 3.6.1.1), encoded by g.1895.peg.2102.

Vitamin A metabolism
- NAD+ + All-trans-Retinol <-> H+ + NADH + All-trans-Retinal in the cytosol. Retinol Dehydrogenase (All-Trans) (EC 1.1.1.1, 1.1.1.105), encoded by g.1895.peg.1533 or g.1895.peg.1517 or g.1895.peg.466.

Carbon fixation in photosynthetic organisms
- H2O + Sedoheptulose 1,7-bisphosphate -> phosphate + Sedoheptulose 7-phosphate in the cytosol. Sedoheptulose 1,7-bisphosphate 1-phosphohydrolase, encoded by g.1895.peg.369.

ROS detoxification
- Hydrogen peroxide + Reduced thioredoxin -> 2 H2O + Oxidized thioredoxin in the cytosol. hydrogen peroxide reductase (thioredoxin) (EC 1.11.1.15, 1.11.1.16), encoded by g.1895.peg.1793 or g.1895.peg.2610.

Bile acid synthesis
- NAD+ + 5beta-cholestane-3alpha,7alpha,26-triol <-> H+ + NADH + 3alpha,7alpha-dihydroxy-5beta-cholestan-26-al in the cytosol. Alcohol Dehydrogenase Bile Acid Biosynthesis, encoded by g.1895.peg.466 or g.1895.peg.1517 or g.1895.peg.1533.